biotin-carboxyl carrier protein assembly in Ruminococcus bromii
Subsystem of Generated by homology with MetaCyc database (JunGeng/Microbiota-D3), a genome-scale metabolic model of Ruminococcus bromii. It holds 3 reactions and 5 genes.

1. biotin--[acetyl-CoA carboxylase] synthetase;biotin-[acetyl-CoA-carboxylase] ligase (BIOTINLIG-RXN), EC 6.3.4.15
   ATP + 3-methylcrotonoyl-CoA-carboxylase-lysine + biotin => AMP + BCCP-biotin-L-lysine + diphosphate + H+  (system)
   Genes: WP_092975279.1

2. acetyl-CoA carboxyltransferase;acetyl-CoA carboxylase;acetyl-CoA carboxytransferase;acetyl/propionyl-coa carboxylase alpha chain;Biotin carboxylase;acetyl CoA carboxytransferase (RXN0-5055), EC 2.1.3.15
   acetyl-CoA + a [BCCP dimer]-N6-carboxybiotinyl-L-lysine => malonyl-CoA + a [BCCP dimer]-N6-biotinyl-L-lysine  (system)
   Genes: WP_092976937.1 or WP_092976940.1 or WP_092978891.1

3. biotin carboxylase;Biotin carboxylase (BIOTIN-CARBOXYL-RXN), EC 6.3.4.14
   ATP + hydrogencarbonate + a [BCCP dimer]-N6-biotinyl-L-lysine => ADP + H+ + phosphate + a [BCCP dimer]-N6-carboxybiotinyl-L-lysine  (system)
   Genes: WP_092976934.1 or WP_092978891.1
   Rhea 13502; KEGG R04385

Genes: WP_092976937.1, WP_092976940.1, WP_092978891.1, WP_092976934.1, WP_092975279.1